One subsystem of Model Exported from COBRA Toolbox (emilpaulitz/PCM), a genome-scale metabolic model of an organism or community that the file does not name: 3 reactions and 3 genes.

reaction | equation | compartment | EC | gene rule | PMID
13-lipoperoxidase | O2, oxygen [chloroplast] + [FA0101] FA 18:3(9Z,12Z,15Z) [chloroplastMembrane] + 0.381372 prot_G00019 [chloroplast] => [FA0200] FA 18:3;O2 [(9Z,11E,15Z)-(13S)-Hydroperoxyoctadeca-9,11,15-trienoate] [chloroplastMembrane] | several | 1.13.11.12 | ATN13_1G60500 | -
13-lipoperoxidase | O2, oxygen [chloroplast] + [FA0101] FA 18:3(9Z,12Z,15Z) [chloroplastMembrane] + 0.382361 prot_G00404 [chloroplast] => [FA0200] FA 18:3;O2 [(9Z,11E,15Z)-(13S)-Hydroperoxyoctadeca-9,11,15-trienoate] [chloroplastMembrane] | several | 1.13.11.12 | ATN13_1G65130 | -
13-lipoperoxidase | O2, oxygen [chloroplast] + [FA0101] FA 18:3(9Z,12Z,15Z) [chloroplastMembrane] + 0.372144 prot_G00739 [chloroplast] => [FA0200] FA 18:3;O2 [(9Z,11E,15Z)-(13S)-Hydroperoxyoctadeca-9,11,15-trienoate] [chloroplastMembrane] | several | 1.13.11.12 | ATN13_3G41170 | -

Genes: ATN13_1G60500, ATN13_1G65130, ATN13_3G41170

Subsystem: MetaCyc:alpha-linolenate metabolites biosynthesis